Pyruvate metabolism in an organism or community that the file does not name
Subsystem of iIS312_20260219_3985 (ranaabarghout/kinGEMs), a genome-scale metabolic model of an organism or community that the file does not name. It holds 9 reactions and 9 genes.
The model file names no subsystems; reactions are grouped by the subsystem or pathway that their identifiers have in BiGG, VMH, KEGG or MetaCyc, so a group may be only a fragment of its pathway.

reaction | equation | compartment | EC | gene rule | PMID
ME1m: Malic enzyme  NAD   mitochondrial | L-Malate + Nicotinamide adenine dinucleotide -> CO2 + Nicotinamide adenine dinucleotide - reduced + Pyruvate | mitochondria | 1.1.1.38, 1.1.1.39 | TCDM_00812 | -
PDHam1m: Pyruvatedehydrogenase(lipoamide) | Pyruvate + Thiamine diphosphate -> 2-(alpha-Hydroxyethyl)thiamine diphosphate + CO2 | mitochondria | - | TCDM_05264 | -
PDHam2mi: Pyruvate dehydrogenase (lipoamide), mitochondrial irreversible | 2-(alpha-Hydroxyethyl)thiamine diphosphate + Lipoamide C8H15NOS2 -> S-Acetyldihydrolipoamide + Thiamine diphosphate | mitochondria | 1.2.4.1 | TCDM_03948 | -
PDHe2: Pyruvatedehydrogenase(dihydrolipoamideS-acetyltransferase) | S-Acetyldihydrolipoamide + Coenzyme A + H+ -> Acetyl-CoA + Dihydrolipoamide C8H17NOS2 | mitochondria | - | TCDM_04684 or TCDM_04768 | -
ASCTmr: Acetatesuccinatecoatransferase | Acetyl-CoA + Succinate -> Acetate + Succinyl-CoA | mitochondria | - | TCDM_01578 | -
ACSm: Acetyl CoA synthetase | Acetate + ATP C10H12N5O13P3 + Coenzyme A -> Acetyl-CoA + AMP + Diphosphate | mitochondria | 6.2.1.1 | TCDM_08350 | -
GCC2cm: Glycine cleavage complex  lipoamide   mitochondrial | Dihydrolipoamide C8H17NOS2 + Nicotinamide adenine dinucleotide -> H+ + Lipoamide C8H15NOS2 + Nicotinamide adenine dinucleotide - reduced | mitochondria | 1.8.1.4 | TCDM_10742 | -
ALATA_Lm: L alanine transaminase  mitochondrial | 2-Oxoglutarate + L-Alanine -> L-Glutamate + Pyruvate | mitochondria | 2.6.1.2 | TCDM_05026 | - Closed in the default model.
ACCOALm: Acetate-CoA ligase (AMP-forming) | ATP C10H12N5O13P3 + Coenzyme A + Propionate (n-C3:0) -> AMP + Propanoyl-CoA + Diphosphate | mitochondria | 6.2.1.17 | TCDM_08350 | -

Genes: TCDM_01578, TCDM_03948, TCDM_05264, TCDM_10742, TCDM_04684, TCDM_04768, TCDM_00812, TCDM_05026, TCDM_08350